AGORA2 Escherichia coli FRIK1997: Peptide metabolism
Organism: Escherichia coli FRIK1997
18 reactions and 11 genes.

reaction | equation | compartment | EC | gene rule | PMID
Hydrolysis of L-alanyl-L-aspartate | L-alanyl-L-aspartate + H2O <=> L-alanine + L-aspartate | cytosol | 3.4.11.23 | (WP_001018194.1 or BC48_RS01550) or BC48_RS28275 or BC48_RS17980 or BC48_RS06205 or BC48_RS02085 or (BC48_RS30525 or BC48_RS30530) or (BC48_RS18660 or WP_000133587.1) or (BC48_RS30530 or BC48_RS30525 or BC48_RS00270) | -
Hydrolysis of L-alanyl-L-glutamine | L-alanyl-L-glutamine + H2O <=> L-alanine + L-glutamine | cytosol | 3.4.11.23 | (WP_001018194.1 or BC48_RS01550) or BC48_RS28275 or BC48_RS17980 or BC48_RS06205 or BC48_RS02085 or (BC48_RS30525 or BC48_RS30530) or (BC48_RS18660 or WP_000133587.1) or (BC48_RS30530 or BC48_RS30525 or BC48_RS00270) | -
Hydrolysis of L-alanyl-L-glutamate | L-alanyl-L-glutamate + H2O <=> L-alanine + L-glutamate | cytosol | 3.4.11.23 | (WP_001018194.1 or BC48_RS01550) or BC48_RS28275 or BC48_RS17980 or BC48_RS06205 or BC48_RS02085 or (BC48_RS30530 or BC48_RS30525) or (WP_000133587.1 or BC48_RS18660) or (BC48_RS30530 or BC48_RS30525 or BC48_RS00270) | -
Hydrolysis of L-alanylglycine | L-alanylglycine + H2O <=> L-alanine + Glycine | cytosol | 3.4.11.23 | (BC48_RS01550 or WP_001018194.1) or BC48_RS28275 or BC48_RS17980 or BC48_RS06205 or BC48_RS02085 or (BC48_RS30525 or BC48_RS30530) or (WP_000133587.1 or BC48_RS18660) or (BC48_RS00270 or BC48_RS30525 or BC48_RS30530) | -
Hydrolysis of L-alanyl-L-histidine | L-alanyl-L-histidine + H2O <=> L-alanine + L-histidine | cytosol | 3.4.11.23 | (WP_001018194.1 or BC48_RS01550) or BC48_RS28275 or BC48_RS17980 or BC48_RS06205 or BC48_RS02085 or (BC48_RS30525 or BC48_RS30530) or (BC48_RS18660 or WP_000133587.1) or (BC48_RS30525 or BC48_RS00270 or BC48_RS30530) | -
Hydrolysis of L-alanyl-L-leucine | L-alanyl-L-leucine + H2O <=> L-alanine + L-leucine | cytosol | 3.4.11.23 | (BC48_RS01550 or WP_001018194.1) or BC48_RS28275 or BC48_RS17980 or BC48_RS06205 or BC48_RS02085 or (BC48_RS30525 or BC48_RS30530) or (WP_000133587.1 or BC48_RS18660) or (BC48_RS30530 or BC48_RS00270 or BC48_RS30525) | -
Hydrolysis of L-alanyl-L-threonine | L-alanyl-L-threonine + H2O <=> L-alanine + L-threonine | cytosol | 3.4.11.23 | (WP_001018194.1 or BC48_RS01550) or BC48_RS28275 or BC48_RS17980 or BC48_RS06205 or BC48_RS02085 or (BC48_RS30525 or BC48_RS30530) or (BC48_RS18660 or WP_000133587.1) or (BC48_RS30530 or BC48_RS00270 or BC48_RS30525) | -
Hydrolysis of L-methionyl-L-alanine | H2O + L-methionyl-L-alanine <=> L-alanine + L-methionine | cytosol | 3.4.11.23 | (BC48_RS01550 or WP_001018194.1) or BC48_RS28275 or BC48_RS17980 or BC48_RS06205 or BC48_RS02085 or (BC48_RS30530 or BC48_RS30525) or (BC48_RS18660 or WP_000133587.1) or (BC48_RS30530 or BC48_RS30525 or BC48_RS00270) | -
Hydrolysis of Glycyl-L-methionine | Glycyl-L-methionine + H2O <=> Glycine + L-methionine | cytosol | 3.4.11.23 | (BC48_RS01550 or WP_001018194.1) or BC48_RS28275 or BC48_RS17980 or BC48_RS06205 or BC48_RS02085 or (BC48_RS30525 or BC48_RS30530) or (BC48_RS18660 or WP_000133587.1) or (BC48_RS30525 or BC48_RS00270 or BC48_RS30530) | -
Hydrolysis of Glycyl-L-asparagine | Glycyl-L-asparagine + H2O <=> L-asparagine + Glycine | cytosol | 3.4.11.23 | (BC48_RS01550 or WP_001018194.1) or BC48_RS28275 or BC48_RS17980 or BC48_RS06205 or BC48_RS02085 or (BC48_RS30525 or BC48_RS30530) or (BC48_RS18660 or WP_000133587.1) or (BC48_RS00270 or BC48_RS30525 or BC48_RS30530) | -
Hydrolysis of Glycyl-L-aspartate | Glycyl-L-aspartate + H2O <=> L-aspartate + Glycine | cytosol | 3.4.11.23 | (BC48_RS01550 or WP_001018194.1) or BC48_RS28275 or BC48_RS17980 or BC48_RS06205 or BC48_RS02085 or (BC48_RS30525 or BC48_RS30530) or (BC48_RS18660 or WP_000133587.1) or (BC48_RS00270 or BC48_RS30525 or BC48_RS30530) | -
Hydrolysis of Glycyl-L-glutamine | Glycyl-L-glutamine + H2O <=> L-glutamine + Glycine | cytosol | 3.4.11.23 | (WP_001018194.1 or BC48_RS01550) or BC48_RS28275 or BC48_RS17980 or BC48_RS06205 or BC48_RS02085 or (BC48_RS30525 or BC48_RS30530) or (WP_000133587.1 or BC48_RS18660) or (BC48_RS00270 or BC48_RS30525 or BC48_RS30530) | -
Hydrolysis of Glycyl-L-glutamate | Glycyl-L-glutamate + H2O <=> L-glutamate + Glycine | cytosol | 3.4.11.23 | (BC48_RS01550 or WP_001018194.1) or BC48_RS28275 or BC48_RS17980 or BC48_RS06205 or BC48_RS02085 or (BC48_RS30530 or BC48_RS30525) or (WP_000133587.1 or BC48_RS18660) or (BC48_RS30525 or BC48_RS00270 or BC48_RS30530) | -
Hydrolysis of Glycylleucine | Glycylleucine + H2O <=> Glycine + L-leucine | cytosol | 3.4.11.2 | (WP_001018194.1 or BC48_RS01550) or BC48_RS28275 or BC48_RS17980 or BC48_RS06205 or BC48_RS02085 or (BC48_RS30525 or BC48_RS30530) or (WP_000133587.1 or BC48_RS18660) or (BC48_RS30530 or BC48_RS30525 or BC48_RS00270) | -
Hydrolysis of Glycylphenylalanine | Glycylphenylalanine + H2O <=> Glycine + L-phenylalanine | cytosol | 3.4.11.2 | (WP_001018194.1 or BC48_RS01550) or BC48_RS28275 or BC48_RS17980 or BC48_RS06205 or BC48_RS02085 or (BC48_RS30525 or BC48_RS30530) or (BC48_RS18660 or WP_000133587.1) or (BC48_RS30525 or BC48_RS00270 or BC48_RS30530) | -
Hydrolysis of Prolylglycine | Glycylproline + H2O <=> Glycine + L-proline | cytosol | 3.4.13.18 | (WP_001018194.1 or BC48_RS01550) or BC48_RS28275 or BC48_RS17980 or BC48_RS06205 or BC48_RS02085 or (BC48_RS30525 or BC48_RS30530) or (WP_000133587.1 or BC48_RS18660) or (BC48_RS30530 or BC48_RS30525 or BC48_RS00270) | -
Hydrolysis of Glycyl-L-tyrosine | Glycyl-L-tyrosine + H2O <=> Glycine + L-tyrosine | cytosol | 3.4.11.23 | (BC48_RS01550 or WP_001018194.1) or BC48_RS28275 or BC48_RS17980 or BC48_RS06205 or BC48_RS02085 or (BC48_RS30530 or BC48_RS30525) or (BC48_RS18660 or WP_000133587.1) or (BC48_RS30525 or BC48_RS00270 or BC48_RS30530) | -
Gly-Cys aminopeptidase | Gly-Cys + H2O => L-cysteine + Glycine | cytosol | - | (WP_001018194.1 or BC48_RS01550) or BC48_RS28275 or BC48_RS17980 or BC48_RS06205 or BC48_RS02085 or (BC48_RS30530 or BC48_RS30525) or (BC48_RS18660 or WP_000133587.1) or (BC48_RS00270 or BC48_RS30525 or BC48_RS30530) | -

Genes: WP_001018194.1, BC48_RS01550, BC48_RS28275, BC48_RS17980, BC48_RS06205, BC48_RS02085, BC48_RS30525, BC48_RS30530, BC48_RS18660, WP_000133587.1, BC48_RS00270